Aminoacyl-tRNA biosynthesis - Sphingomonas sp. NIBR02145
KEGG pathway spnb00970
Organism: Sphingomonas sp. NIBR02145 (Prokaryotes > Bacteria > Alphaproteobacteria > Sphingomonas)
The steps and any description are KEGG's general ones. This genome's genes are matched to them by orthology.
Only part of this genome's gene assignments is listed here.
Class: Genetic Information Processing > Translation

## Reactions
- L-Tyrosine => L-Tyrosyl-tRNA(Tyr). ATP + L-Tyrosine + tRNA(Tyr) <=> AMP + Diphosphate + L-Tyrosyl-tRNA(Tyr) (R02918, EC 6.1.1.1). Catalysed by tyrosyl-tRNA synthetase: tyrS (O3305_02260).
- L-Alanine => L-Alanyl-tRNA. ATP + L-Alanine + tRNA(Ala) <=> AMP + Diphosphate + L-Alanyl-tRNA (R03038, EC 6.1.1.7). Catalysed by alanyl-tRNA synthetase: alaS (O3305_05280).
- L-Arginine => L-Arginyl-tRNA(Arg). ATP + L-Arginine + tRNA(Arg) <=> AMP + Diphosphate + L-Arginyl-tRNA(Arg) (R03646, EC 6.1.1.19). Catalysed by arginyl-tRNA synthetase: argS (O3305_07705).
- L-Asparaginyl-tRNA(Asn) => L-Aspartyl-tRNA(Asn). L-Asparaginyl-tRNA(Asn) + L-Glutamate + Orthophosphate + ADP <=> L-Aspartyl-tRNA(Asn) + L-Glutamine + ATP + H2O (R04212, EC 6.3.5.6). Catalysed by aspartyl-tRNA(Asn)/glutamyl-tRNA(Gln) amidotransferase subunit A: gatA (O3305_01160); aspartyl-tRNA(Asn)/glutamyl-tRNA(Gln) amidotransferase subunit B: gatB (O3305_01170); aspartyl-tRNA(Asn)/glutamyl-tRNA(Gln) amidotransferase subunit C: gatC (O3305_01155).
- L-Cysteine => L-Cysteinyl-tRNA(Cys). ATP + L-Cysteine + tRNA(Cys) <=> AMP + Diphosphate + L-Cysteinyl-tRNA(Cys) (R03650, EC 6.1.1.16). Catalysed by cysteinyl-tRNA synthetase: cysS (O3305_04435).
- Glutaminyl-tRNA => L-Glutamyl-tRNA(Gln). Glutaminyl-tRNA + L-Glutamate + Orthophosphate + ADP <=> L-Glutamyl-tRNA(Gln) + L-Glutamine + ATP + H2O (R03905, EC 6.3.5.7). Catalysed by aspartyl-tRNA(Asn)/glutamyl-tRNA(Gln) amidotransferase subunit A: gatA; aspartyl-tRNA(Asn)/glutamyl-tRNA(Gln) amidotransferase subunit B: gatB; aspartyl-tRNA(Asn)/glutamyl-tRNA(Gln) amidotransferase subunit C: gatC.
- Glycine => Glycyl-tRNA(Gly). ATP + Glycine + tRNA(Gly) <=> AMP + Diphosphate + Glycyl-tRNA(Gly) (R03654, EC 6.1.1.14). Catalysed by glycyl-tRNA synthetase beta chain: glyS (O3305_11450).
- L-Histidine => L-Histidyl-tRNA(His). ATP + L-Histidine + tRNA(His) <=> AMP + Diphosphate + L-Histidyl-tRNA(His) (R03655, EC 6.1.1.21). Catalysed by histidyl-tRNA synthetase: hisS (O3305_12545).
- L-Isoleucine => L-Isoleucyl-tRNA(Ile). ATP + L-Isoleucine + tRNA(Ile) <=> AMP + Diphosphate + L-Isoleucyl-tRNA(Ile) (R03656, EC 6.1.1.5). Catalysed by isoleucyl-tRNA synthetase: ileS (O3305_17165).
- L-Leucine => L-Leucyl-tRNA. ATP + L-Leucine + tRNA(Leu) <=> AMP + Diphosphate + L-Leucyl-tRNA (R03657, EC 6.1.1.4). Catalysed by leucyl-tRNA synthetase: leuS (O3305_15295).
- L-Methionine => L-Methionyl-tRNA. ATP + L-Methionine + tRNA(Met) <=> AMP + Diphosphate + L-Methionyl-tRNA (R03659, EC 6.1.1.10). Catalysed by methionyl-tRNA synthetase: metG (O3305_05070).
- L-Methionyl-tRNA + 10-Formyltetrahydrofolate <=> Tetrahydrofolate + N-Formylmethionyl-tRNA (R03940, EC 2.1.2.9). Catalysed by methionyl-tRNA formyltransferase: fmt (O3305_03635).
- L-Phenylalanine => L-Phenylalanyl-tRNA(Phe). ATP + L-Phenylalanine + tRNA(Phe) <=> AMP + Diphosphate + L-Phenylalanyl-tRNA(Phe) (R03660, EC 6.1.1.20). Catalysed by phenylalanyl-tRNA synthetase alpha chain: pheS (O3305_16225); phenylalanyl-tRNA synthetase beta chain: pheT (O3305_16230).
- L-Serine => L-Seryl-tRNA(Ser). ATP + L-Serine + tRNA(Ser) <=> AMP + Diphosphate + L-Seryl-tRNA(Ser) (R03662, EC 6.1.1.11). Catalysed by seryl-tRNA synthetase: serS (O3305_02530).
- L-Threonine => L-Threonyl-tRNA(Thr). ATP + L-Threonine + tRNA(Thr) <=> AMP + Diphosphate + L-Threonyl-tRNA(Thr) (R03663, EC 6.1.1.3). Catalysed by threonyl-tRNA synthetase: thrS (O3305_20950).
- L-Tryptophan => L-Tryptophanyl-tRNA(Trp). ATP + L-Tryptophan + tRNA(Trp) <=> AMP + Diphosphate + L-Tryptophanyl-tRNA(Trp) (R03664, EC 6.1.1.2). Catalysed by tryptophanyl-tRNA synthetase: trpS (O3305_00020).
- L-Aspartate => L-Aspartyl-tRNA(Asp). tRNA(Asp) + L-Aspartate + ATP <=> L-Aspartyl-tRNA(Asp) + Diphosphate + AMP (R05577, EC 6.1.1.12). Catalysed by aspartyl-tRNA synthetase: aspS (O3305_04935).
- L-Glutamate => L-Glutamyl-tRNA(Glu). tRNA(Glu) + L-Glutamate + ATP <=> L-Glutamyl-tRNA(Glu) + Diphosphate + AMP (R05578, EC 6.1.1.17). Catalysed by glutamyl-tRNA synthetase: gltX (O3305_02325), gltX (O3305_15640).
- L-Serine => L-Seryl-tRNA(Sec). ATP + L-Serine + tRNA(Sec) <=> AMP + Diphosphate + L-Seryl-tRNA(Sec) (R08218, EC 6.1.1.11). Catalysed by seryl-tRNA synthetase: serS.

## Other genes on the map
- O3305_02200: tRNA-Asn [K14220]
- O3305_04005: tRNA-Asp [K14221]
